One subsystem of SRR9275015.asm1 (Gibbons-Lab/2021_microbiome_course_data), a genome-scale metabolic model of an organism or community that the file does not name: 4 reactions and 4 genes.
The model file names no subsystems; reactions are grouped by the subsystem or pathway that their identifiers have in BiGG, VMH, KEGG or MetaCyc, so a group may be only a fragment of its pathway.

1. 2-dehydro-3-deoxy-phosphogluconate aldolase, EC 4.1.3.16, 4.1.3.42
   4 Hydroxy 2 oxoglutarate <-> Glyoxylate + Pyruvate  (cytosol)
   Rhea 18169, 18170; KEGG R00470; MetaNetX MNXR97219

2. Glyoxylate oxidase
   Glyoxylate + H2O + Nicotinamide adenine dinucleotide -> 2 H+ + Nicotinamide adenine dinucleotide - reduced + Oxalate  (cytosol)
   Genes: k141_52_144 or k141_59_146
   MetaNetX MNXR100304

3. Serine-glyoxilate aminotransferase, EC 2.6.1.45
   Glyoxylate + L-Serine <-> Glycine + Hydroxypyruvate  (cytosol)
   Rhea 19125, 19126; KEGG R00588; MetaNetX MNXR104361

4. (3R)-3-Hydroxybutanoyl-CoA hydro-lyase, EC 4.2.1.55
   (R)-3-Hydroxybutyryl-CoA <-> Crotonoyl-CoA + H2O  (cytosol)
   Genes: k141_27_12 or k141_27_13
   MetaNetX MNXR94890

Subsystem: Glyoxylate and dicarboxylate metabolism